Pathway: Biosynthesis of secondary metabolites - Chlamydia trachomatis RC-J/966
KEGG pathway ctmj01110
Organism: Chlamydia trachomatis RC-J/966 (Prokaryotes > Bacteria > Chlamydiota > Chlamydia)
The steps and any description are KEGG's general ones. This genome's genes are matched to them by orthology.
Class: Pathway map

[Heme biosynthesis, plants and bacteria, glutamate => heme (module M00121, complete in this genome)]
(1) L-Glutamate <=> L-Glutamyl-tRNA(Glu). tRNA(Glu) + L-Glutamate + ATP <=> L-Glutamyl-tRNA(Glu) + Diphosphate + AMP (R05578, EC 6.1.1.17). Catalysed by glutamyl-tRNA synthetase: gltX (CTRC966_02335).
(2) L-Glutamyl-tRNA(Glu) <=> (S)-4-Amino-5-oxopentanoate. L-Glutamyl-tRNA(Glu) + NADPH + H+ <=> (S)-4-Amino-5-oxopentanoate + tRNA(Glu) + NADP+ (R04109, EC 1.2.1.70). Catalysed by glutamyl-tRNA reductase: hemA (CTRC966_03500).
(3) (S)-4-Amino-5-oxopentanoate <=> 5-Aminolevulinate. 5-Aminolevulinate <=> (S)-4-Amino-5-oxopentanoate (R02272, EC 5.4.3.8). Catalysed by glutamate-1-semialdehyde 2,1-aminomutase: CTRC966_01090.
(4) 5-Aminolevulinate <=> Porphobilinogen. 2 5-Aminolevulinate <=> Porphobilinogen + 2 H2O (R00036, EC 4.2.1.24). Catalysed by porphobilinogen synthase: CTRC966_03340.
(5) Porphobilinogen <=> Hydroxymethylbilane. 4 Porphobilinogen + H2O <=> Hydroxymethylbilane + 4 Ammonia (R00084, EC 2.5.1.61). Catalysed by hydroxymethylbilane synthase: CTRC966_01545.
(6) Hydroxymethylbilane <=> Uroporphyrinogen III. Hydroxymethylbilane <=> Uroporphyrinogen III + H2O (R03165, EC 4.2.1.75). Catalysed by uroporphyrinogen-III synthase: hemD (CTRC966_02270).
(7) Uroporphyrinogen III <=> Coproporphyrinogen III. Uroporphyrinogen III <=> Coproporphyrinogen III + 4 CO2 (R03197, EC 4.1.1.37). Catalysed by uroporphyrinogen decarboxylase: hemE (CTRC966_03960).
(8) Coproporphyrinogen III <=> Protoporphyrinogen IX. Coproporphyrinogen III + 2 S-Adenosyl-L-methionine <=> Protoporphyrinogen IX + 2 CO2 + 2 L-Methionine + 2 5'-Deoxyadenosine (R06895, EC 1.3.98.3). Catalysed by oxygen-independent coproporphyrinogen III oxidase: CTRC966_03955.
(9) Protoporphyrinogen IX <=> Protoporphyrin. Protoporphyrinogen IX + 3 Oxygen <=> Protoporphyrin + 3 Hydrogen peroxide (R03222, EC 1.3.3.4). Catalysed by protoporphyrinogen/coproporphyrinogen III oxidase: CTRC966_03950.
(10) Protoporphyrin <=> Heme. Protoporphyrin + Fe2+ <=> Heme + 2 H+ (R00310, EC 4.98.1.1). Catalysed by protoporphyrin/coproporphyrin ferrochelatase: hemH (CTRC966_02565).

[Shikimate pathway, phosphoenolpyruvate + erythrose-4P => chorismate (module M00022, complete in this genome)]
(1) Phosphoenolpyruvate + D-Erythrose 4-phosphate <=> 2-Dehydro-3-deoxy-D-arabino-heptonate 7-phosphate. Phosphoenolpyruvate + D-Erythrose 4-phosphate + H2O <=> 2-Dehydro-3-deoxy-D-arabino-heptonate 7-phosphate + Orthophosphate (R01826, EC 2.5.1.54). Catalysed by 3-deoxy-7-phosphoheptulonate synthase: CTRC966_01995.
(2) 2-Dehydro-3-deoxy-D-arabino-heptonate 7-phosphate <=> 3-Dehydroquinate. 2-Dehydro-3-deoxy-D-arabino-heptonate 7-phosphate <=> 3-Dehydroquinate + Orthophosphate (R03083, EC 4.2.3.4). Catalysed by 3-dehydroquinate synthase: aroB (CTRC966_01930).
(3) 3-Dehydroquinate <=> 3-Dehydroshikimate. 3-Dehydroquinate <=> 3-Dehydroshikimate + H2O (R03084, EC 4.2.1.10). Catalysed by 3-dehydroquinate dehydratase / shikimate dehydrogenase: aroDE (CTRC966_01935).
(4) 3-Dehydroshikimate <=> Shikimate. Shikimate + NADP+ <=> 3-Dehydroshikimate + NADPH + H+ (R02413, EC 1.1.1.25). Catalysed by 3-dehydroquinate dehydratase / shikimate dehydrogenase: aroDE.
(5) Shikimate <=> Shikimate 3-phosphate. ATP + Shikimate <=> ADP + Shikimate 3-phosphate (R02412, EC 2.7.1.71). Catalysed by shikimate kinase: CTRC966_01920.
(6) Shikimate 3-phosphate <=> 5-O-(1-Carboxyvinyl)-3-phosphoshikimate. Phosphoenolpyruvate + Shikimate 3-phosphate <=> Orthophosphate + 5-O-(1-Carboxyvinyl)-3-phosphoshikimate (R03460, EC 2.5.1.19). Catalysed by 3-phosphoshikimate 1-carboxyvinyltransferase: CTRC966_01915.
(7) 5-O-(1-Carboxyvinyl)-3-phosphoshikimate <=> Chorismate. 5-O-(1-Carboxyvinyl)-3-phosphoshikimate <=> Chorismate + Orthophosphate (R01714, EC 4.2.3.5). Catalysed by chorismate synthase: CTRC966_01925.

[Riboflavin biosynthesis, plants and bacteria, GTP => riboflavin/FMN/FAD (module M00125, partly present)]
(1) GTP <=> 2,5-Diamino-6-(5-phospho-D-ribosylamino)pyrimidin-4(3H)-one. GTP + 4 H2O <=> Formate + 2,5-Diamino-6-(5-phospho-D-ribosylamino)pyrimidin-4(3H)-one + 2 Orthophosphate (R00425, EC 3.5.4.25). Catalysed by 3,4-dihydroxy 2-butanone 4-phosphate synthase / GTP cyclohydrolase II: CTRC966_03870.
(2) 2,5-Diamino-6-(5-phospho-D-ribosylamino)pyrimidin-4(3H)-one <=> 5-Amino-6-(5'-phosphoribosylamino)uracil. 2,5-Diamino-6-(5-phospho-D-ribosylamino)pyrimidin-4(3H)-one + H2O <=> 5-Amino-6-(5'-phosphoribosylamino)uracil + Ammonia (R03459, EC 3.5.4.26). Catalysed by diaminohydroxyphosphoribosylaminopyrimidine deaminase / 5-amino-6-(5-phosphoribosylamino)uracil reductase: CTRC966_03865.
(3) 5-Amino-6-(5'-phosphoribosylamino)uracil <=> 5-Amino-6-(5'-phospho-D-ribitylamino)uracil. 5-Amino-6-(5'-phospho-D-ribitylamino)uracil + NADP+ <=> 5-Amino-6-(5'-phosphoribosylamino)uracil + NADPH + H+ (R03458, EC 1.1.1.193). Catalysed by diaminohydroxyphosphoribosylaminopyrimidine deaminase / 5-amino-6-(5-phosphoribosylamino)uracil reductase: CTRC966_03865.
(4) 5-Amino-6-(5'-phospho-D-ribitylamino)uracil <=> 5-Amino-6-(1-D-ribitylamino)uracil. Reaction R07280. No gene is listed for this step.
(5) New starting compound: D-Ribulose 5-phosphate <=> L-3,4-Dihydroxybutan-2-one 4-phosphate. D-Ribulose 5-phosphate <=> L-3,4-Dihydroxybutan-2-one 4-phosphate + Formate (R07281, EC 4.1.99.12). Catalysed by 3,4-dihydroxy 2-butanone 4-phosphate synthase / GTP cyclohydrolase II: CTRC966_03870.
(6) 5-Amino-6-(1-D-ribitylamino)uracil + L-3,4-Dihydroxybutan-2-one 4-phosphate <=> 6,7-Dimethyl-8-(D-ribityl)lumazine. 5-Amino-6-(1-D-ribitylamino)uracil + L-3,4-Dihydroxybutan-2-one 4-phosphate <=> 6,7-Dimethyl-8-(D-ribityl)lumazine + 2 H2O + Orthophosphate (R04457, EC 2.5.1.78). Catalysed by 6,7-dimethyl-8-ribityllumazine synthase: ribH (CTRC966_03875).
(7) 6,7-Dimethyl-8-(D-ribityl)lumazine <=> Riboflavin. 2 6,7-Dimethyl-8-(D-ribityl)lumazine <=> Riboflavin + 5-Amino-6-(1-D-ribitylamino)uracil (R00066, EC 2.5.1.9). Catalysed by riboflavin synthase: CTRC966_02115.
(8) Riboflavin <=> FMN. ATP + Riboflavin <=> ADP + FMN (R00549, EC 2.7.1.26). Catalysed by riboflavin kinase / FMN adenylyltransferase: CTRC966_00490.
(9) FMN <=> FAD. ATP + FMN <=> Diphosphate + FAD (R00161, EC 2.7.7.2). Catalysed by riboflavin kinase / FMN adenylyltransferase: CTRC966_00490.

[C5 isoprenoid biosynthesis, non-mevalonate pathway (module M00096, partly present)]
(1) D-Glyceraldehyde 3-phosphate + Pyruvate <=> 1-Deoxy-D-xylulose 5-phosphate. Pyruvate + D-Glyceraldehyde 3-phosphate <=> 1-Deoxy-D-xylulose 5-phosphate + CO2 (R05636, EC 2.2.1.7). Catalysed by 1-deoxy-D-xylulose-5-phosphate synthase: CTRC966_01715.
(2) 1-Deoxy-D-xylulose 5-phosphate <=> 2-C-Methyl-D-erythritol 4-phosphate. 2-C-Methyl-D-erythritol 4-phosphate + NADP+ <=> 1-Deoxy-D-xylulose 5-phosphate + NADPH + H+ (R05688, EC 1.1.1.267). Catalysed by 1-deoxy-D-xylulose-5-phosphate reductoisomerase: CTRC966_00385.
(3) 2-C-Methyl-D-erythritol 4-phosphate <=> 4-(Cytidine 5'-diphospho)-2-C-methyl-D-erythritol. 2-C-Methyl-D-erythritol 4-phosphate + CTP <=> 4-(Cytidine 5'-diphospho)-2-C-methyl-D-erythritol + Diphosphate (R05633, EC 2.7.7.60). Catalysed by 2-C-methyl-D-erythritol 4-phosphate cytidylyltransferase: ispD (CTRC966_02430).
(4) 4-(Cytidine 5'-diphospho)-2-C-methyl-D-erythritol <=> 2-Phospho-4-(cytidine 5'-diphospho)-2-C-methyl-D-erythritol. 4-(Cytidine 5'-diphospho)-2-C-methyl-D-erythritol + ATP <=> 2-Phospho-4-(cytidine 5'-diphospho)-2-C-methyl-D-erythritol + ADP (R05634, EC 2.7.1.148). Catalysed by 4-diphosphocytidyl-2-C-methyl-D-erythritol kinase: CTRC966_04270.
(5) 2-Phospho-4-(cytidine 5'-diphospho)-2-C-methyl-D-erythritol <=> 2-C-Methyl-D-erythritol 2,4-cyclodiphosphate. 2-Phospho-4-(cytidine 5'-diphospho)-2-C-methyl-D-erythritol <=> 2-C-Methyl-D-erythritol 2,4-cyclodiphosphate + CMP (R05637, EC 4.6.1.12). Catalysed by 2-C-methyl-D-erythritol 2,4-cyclodiphosphate synthase: ispF (CTRC966_02275).
(6) 2-C-Methyl-D-erythritol 2,4-cyclodiphosphate <=> 1-Hydroxy-2-methyl-2-butenyl 4-diphosphate. 2-C-Methyl-D-erythritol 2,4-cyclodiphosphate + 2 Reduced ferredoxin <=> 1-Hydroxy-2-methyl-2-butenyl 4-diphosphate + H2O + 2 Oxidized ferredoxin (R08689, EC 1.17.7.1). Catalysed by (E)-4-hydroxy-3-methylbut-2-enyl-diphosphate synthase: CTRC966_00310. Alternatively: 1-Hydroxy-2-methyl-2-butenyl 4-diphosphate + H2O + Oxidized flavodoxin <=> 2-C-Methyl-D-erythritol 2,4-cyclodiphosphate + Reduced flavodoxin (R10859, EC 1.17.7.3). Catalysed by (E)-4-hydroxy-3-methylbut-2-enyl-diphosphate synthase: CTRC966_00310.
(7) 1-Hydroxy-2-methyl-2-butenyl 4-diphosphate <=> Isopentenyl diphosphate. 1-Hydroxy-2-methyl-2-butenyl 4-diphosphate + 2 Reduced ferredoxin + 2 H+ <=> Isopentenyl diphosphate + 2 Oxidized ferredoxin + H2O (R05884, EC 1.17.7.4). Catalysed by 4-hydroxy-3-methylbut-2-en-1-yl diphosphate reductase: ispH (CTRC966_04605).
(8) Isopentenyl diphosphate <=> Dimethylallyl diphosphate. Reaction R01123. No gene is listed for this step.

[Lysine biosynthesis, DAP aminotransferase pathway, aspartate => lysine (module M00527, partly present)]
(1) L-Aspartate <=> 4-Phospho-L-aspartate. ATP + L-Aspartate <=> ADP + 4-Phospho-L-aspartate (R00480, EC 2.7.2.4). Catalysed by aspartate kinase: CTRC966_01895.
(2) 4-Phospho-L-aspartate <=> L-Aspartate 4-semialdehyde. L-Aspartate 4-semialdehyde + Orthophosphate + NADP+ <=> 4-Phospho-L-aspartate + NADPH + H+ (R02291, EC 1.2.1.11). Catalysed by aspartate-semialdehyde dehydrogenase: CTRC966_01900.
(3) L-Aspartate 4-semialdehyde <=> (2S,4S)-4-Hydroxy-2,3,4,5-tetrahydrodipicolinate. L-Aspartate 4-semialdehyde + Pyruvate <=> (2S,4S)-4-Hydroxy-2,3,4,5-tetrahydrodipicolinate + H2O (R10147, EC 4.3.3.7). Catalysed by 4-hydroxy-tetrahydrodipicolinate synthase: CTRC966_01890.
(4) (2S,4S)-4-Hydroxy-2,3,4,5-tetrahydrodipicolinate <=> 2,3,4,5-Tetrahydrodipicolinate. 2,3,4,5-Tetrahydrodipicolinate + NAD+ + H2O <=> (2S,4S)-4-Hydroxy-2,3,4,5-tetrahydrodipicolinate + NADH + H+ (R04198, EC 1.17.1.8). Catalysed by 4-hydroxy-tetrahydrodipicolinate reductase: CTRC966_01905. Alternatively: 2,3,4,5-Tetrahydrodipicolinate + NADP+ + H2O <=> (2S,4S)-4-Hydroxy-2,3,4,5-tetrahydrodipicolinate + NADPH + H+ (R04199, EC 1.17.1.8). Catalysed by 4-hydroxy-tetrahydrodipicolinate reductase: CTRC966_01905.
(5) 2,3,4,5-Tetrahydrodipicolinate <=> LL-2,6-Diaminoheptanedioate. LL-2,6-Diaminoheptanedioate + 2-Oxoglutarate <=> 2,3,4,5-Tetrahydrodipicolinate + L-Glutamate + H2O (R07613, EC 2.6.1.83). Catalysed by LL-diaminopimelate aminotransferase: CTRC966_02035.
(6) LL-2,6-Diaminoheptanedioate <=> meso-2,6-Diaminoheptanedioate (R02735, EC 5.1.1.7). Catalysed by diaminopimelate epimerase: dapF (CTRC966_02250).
(7) meso-2,6-Diaminoheptanedioate <=> L-Lysine. Reaction R00451. No gene is listed for this step.

[Trehalose biosynthesis, D-glucose-1P => trehalose (module M00565, partly present)]
(1) D-Glucose 1-phosphate <=> ADP-glucose. ATP + D-Glucose 1-phosphate <=> Diphosphate + ADP-glucose (R00948, EC 2.7.7.27). Catalysed by glucose-1-phosphate adenylyltransferase: CTRC966_02585.
(2) ADP-glucose <=> Amylose. ADP-glucose + Amylose <=> ADP + Amylose (R02421, EC 2.4.1.21). Catalysed by starch synthase: glgA (CTRC966_04240).
(3) Amylose <=> Starch (R02110, EC 2.4.1.18). Catalysed by 1,4-alpha-glucan branching enzyme: CTRC966_04655.
(4) Starch <=> Maltodextrin. Starch + n H2O <=> (n+1) Maltodextrin (R11261, EC 3.2.1.68). Catalysed by isoamylase: CTRC966_00225.
(5) Maltodextrin <=> 1-alpha-D-[(1->4)-alpha-D-Glucosyl](n-1)-alpha-D-glucopyranoside. Reaction R01824. No gene is listed for this step.
(6) 1-alpha-D-[(1->4)-alpha-D-Glucosyl](n-1)-alpha-D-glucopyranoside <=> alpha,alpha-Trehalose. Reaction R11256. No gene is listed for this step.

[C10-C20 isoprenoid biosynthesis, bacteria (module M00364, partly present)]
(1) Dimethylallyl diphosphate + Isopentenyl diphosphate <=> Geranyl diphosphate. Dimethylallyl diphosphate + Isopentenyl diphosphate <=> Diphosphate + Geranyl diphosphate (R01658, EC 2.5.1.1). Catalysed by geranylgeranyl diphosphate synthase, type II: CTRC966_03310.
(2) Geranyl diphosphate + Isopentenyl diphosphate <=> trans,trans-Farnesyl diphosphate. Geranyl diphosphate + Isopentenyl diphosphate <=> Diphosphate + trans,trans-Farnesyl diphosphate (R02003, EC 2.5.1.10). Catalysed by geranylgeranyl diphosphate synthase, type II: CTRC966_03310.
(3) trans,trans-Farnesyl diphosphate + Isopentenyl diphosphate <=> Geranylgeranyl diphosphate. trans,trans-Farnesyl diphosphate + Isopentenyl diphosphate <=> Diphosphate + Geranylgeranyl diphosphate (R02061, EC 2.5.1.29). Catalysed by geranylgeranyl diphosphate synthase, type II: CTRC966_03310.

[Further reactions]
* trans-Anhydromevalonate 5-phosphate <=> Isopentenyl phosphate. trans-Anhydromevalonate 5-phosphate <=> Isopentenyl phosphate + CO2 (R12895, EC 4.1.1.126). Catalysed by flavin prenyltransferase: CTRC966_01140.
* Glycine <=> L-Serine. 5,10-Methylenetetrahydrofolate + Glycine + H2O <=> Tetrahydrofolate + L-Serine (R00945, EC 2.1.2.1). Catalysed by glycine hydroxymethyltransferase: CTRC966_02260.
* Glycine <=> Ammonia. Glycine + Tetrahydrofolate + NAD+ <=> 5,10-Methylenetetrahydrofolate + Ammonia + CO2 + NADH + H+ (R01221, EC 1.4.1.27). Catalysed by dihydrolipoyl dehydrogenase: CTRC966_02930; glycine cleavage system H protein: CTRC966_01460.
* Demethylmenaquinol <=> Menaquinol. Demethylmenaquinol + S-Adenosyl-L-methionine <=> Menaquinol + S-Adenosyl-L-homocysteine (R09736, EC 2.1.1.163). Catalysed by demethylmenaquinone methyltransferase / 2-methoxy-6-polyprenyl-1,4-benzoquinol methylase: ubiE (CTRC966_02240).
* 4-Hydroxybenzoate + all-trans-Polyprenyl diphosphate <=> 4-Hydroxy-3-polyprenylbenzoate. all-trans-Polyprenyl diphosphate + 4-Hydroxybenzoate <=> 4-Hydroxy-3-polyprenylbenzoate + Diphosphate (R05000, EC 2.5.1.39). Catalysed by 4-hydroxybenzoate polyprenyltransferase: ubiA (CTRC966_01135).
* 4-Hydroxy-3-polyprenylbenzoate <=> 2-Polyprenylphenol. 2-Polyprenylphenol + CO2 <=> 4-Hydroxy-3-polyprenylbenzoate (R04985, EC 4.1.1.98). Catalysed by flavin prenyltransferase: CTRC966_01140.
* 2-Methoxy-6-all-trans-polyprenyl-1,4-benzoquinol <=> 5-Methoxy-2-methyl-3-(all-trans-polyprenyl)benzene-1,4-diol. S-Adenosyl-L-methionine + 2-Methoxy-6-all-trans-polyprenyl-1,4-benzoquinol <=> S-Adenosyl-L-homocysteine + 5-Methoxy-2-methyl-3-(all-trans-polyprenyl)benzene-1,4-diol (R09737, EC 2.1.1.201). Catalysed by demethylmenaquinone methyltransferase / 2-methoxy-6-polyprenyl-1,4-benzoquinol methylase: ubiE.
* D-Mannose 6-phosphate <=> D-Mannose 1-phosphate (R01818, EC 5.4.2.8). Catalysed by phosphomannomutase: CTRC966_01525.
* Anthraniloyl-CoA <=> 2-Methylquinolin-4-ol. Anthraniloyl-CoA + 2 Malonyl-CoA <=> 2-Methylquinolin-4-ol + 3 CO2 + 3 CoA (R12049, EC 2.3.1.-). Catalysed by acyl carrier protein: acpP (CTRC966_01225).
* Indoleglycerol phosphate <=> Indole. Indoleglycerol phosphate <=> Indole + D-Glyceraldehyde 3-phosphate (R02340, EC 4.2.1.20). Catalysed by tryptophan synthase alpha chain: CTRC966_00895; tryptophan synthase beta chain: CTRC966_00890.
* (S)-Malate <=> Oxaloacetate. (S)-Malate + NAD+ <=> Oxaloacetate + NADH + H+ (R00342, EC 1.1.1.37). Catalysed by malate dehydrogenase: CTRC966_01965.
* Indoleglycerol phosphate <=> L-Tryptophan. L-Serine + Indoleglycerol phosphate <=> L-Tryptophan + D-Glyceraldehyde 3-phosphate + H2O (R02722, EC 4.2.1.20). Catalysed by tryptophan synthase alpha chain: CTRC966_00895; tryptophan synthase beta chain: CTRC966_00890.
* Phenylpyruvate <=> L-Phenylalanine. L-Phenylalanine + 2-Oxoglutarate <=> Phenylpyruvate + L-Glutamate (R00694, EC 2.6.1.1). Catalysed by aspartate aminotransferase: CTRC966_03360.
* trans,trans-Farnesyl diphosphate <=> di-trans,poly-cis-Undecaprenyl diphosphate. trans,trans-Farnesyl diphosphate + 8 Isopentenyl diphosphate <=> di-trans,poly-cis-Undecaprenyl diphosphate + 8 Diphosphate (R06447, EC 2.5.1.31). Catalysed by undecaprenyl diphosphate synthase: CTRC966_02365.
* Acyl-carrier protein + Malonyl-CoA <=> Malonyl-[acyl-carrier protein]. Malonyl-CoA + Acyl-carrier protein <=> CoA + Malonyl-[acyl-carrier protein] (R01626, EC 2.3.1.39). Catalysed by [acyl-carrier-protein] S-malonyltransferase: CTRC966_01235.
* Acetyl-CoA <=> Malonyl-CoA. ATP + Acetyl-CoA + HCO3- <=> ADP + Orthophosphate + Malonyl-CoA (R00742, EC 6.4.1.2). Catalysed by acetyl-CoA carboxylase, biotin carboxylase subunit: CTRC966_00655; acetyl-CoA carboxylase carboxyl transferase subunit alpha: CTRC966_01375; acetyl-CoA carboxylase carboxyl transferase subunit beta: CTRC966_01515; acetyl-CoA carboxylase biotin carboxyl carrier protein: CTRC966_00650.
* Malonyl-CoA <=> Dodecanoyl-[acyl-carrier protein]. Malonyl-CoA + Acetyl-CoA <=> Dodecanoyl-[acyl-carrier protein] (R11671). Catalysed by 3-oxoacyl-[acyl-carrier protein] reductase: fabG (CTRC966_01230); enoyl-[acyl-carrier protein] reductase I: CTRC966_00545; [acyl-carrier-protein] S-malonyltransferase: CTRC966_01235.
* L-Aspartate <=> Oxaloacetate. L-Aspartate + 2-Oxoglutarate <=> Oxaloacetate + L-Glutamate (R00355, EC 2.6.1.1). Catalysed by aspartate aminotransferase: CTRC966_03360.
* Pyruvate <=> Phosphoenolpyruvate. ATP + Pyruvate <=> ADP + Phosphoenolpyruvate (R00200, EC 2.7.1.40). Catalysed by pyruvate kinase: CTRC966_01720.
* Pyruvate <=> Acetyl-CoA. Pyruvate + CoA + NAD+ <=> Acetyl-CoA + CO2 + NADH + H+ (R00209, EC 1.2.1.104). Catalysed by pyruvate dehydrogenase E1 component subunit alpha: CTRC966_01270; pyruvate dehydrogenase E1 component subunit beta: CTRC966_01275; dihydrolipoyl dehydrogenase: CTRC966_02930; pyruvate dehydrogenase E2 component (dihydrolipoyllysine-residue acetyltransferase): CTRC966_01280.
* Oxaloacetate <=> Phosphoenolpyruvate. GTP + Oxaloacetate <=> GDP + Phosphoenolpyruvate + CO2 (R00431, EC 4.1.1.32). Catalysed by phosphoenolpyruvate carboxykinase (GTP): CTRC966_03755.
* Oxaloacetate <=> Phosphoenolpyruvate. ITP + Oxaloacetate <=> IDP + Phosphoenolpyruvate + CO2 (R00726, EC 4.1.1.32). Catalysed by phosphoenolpyruvate carboxykinase (GTP): CTRC966_03755.
* 4-Coumarate <=> 4-Hydroxystyrene. 4-Coumarate <=> 4-Hydroxystyrene + CO2 (R02952, EC 4.1.1.102). Catalysed by flavin prenyltransferase: CTRC966_01140.
* L-Tyrosine <=> 3-(4-Hydroxyphenyl)pyruvate. L-Tyrosine + 2-Oxoglutarate <=> 3-(4-Hydroxyphenyl)pyruvate + L-Glutamate (R00734, EC 2.6.1.1). Catalysed by aspartate aminotransferase: CTRC966_03360.
* Dimethylallyl diphosphate <=> tRNA containing 6-isopentenyladenosine. Dimethylallyl diphosphate + tRNA adenine <=> Diphosphate + tRNA containing 6-isopentenyladenosine (R01122, EC 2.5.1.75). Catalysed by tRNA dimethylallyltransferase: miaA (CTRC966_04065).
* Dimethylallyl diphosphate <=> 1-Hydroxy-2-methyl-2-butenyl 4-diphosphate. Dimethylallyl diphosphate + 2 Oxidized ferredoxin + H2O <=> 1-Hydroxy-2-methyl-2-butenyl 4-diphosphate + 2 Reduced ferredoxin + 2 H+ (R08210, EC 1.17.7.4). Catalysed by 4-hydroxy-3-methylbut-2-en-1-yl diphosphate reductase: ispH.
* 3-[(1-Carboxyvinyl)oxy]benzoate <=> 6-Amino-6-deoxyfutalosine. S-Adenosyl-L-methionine + 3-[(1-Carboxyvinyl)oxy]benzoate + H2O <=> 6-Amino-6-deoxyfutalosine + L-Methionine + HCO3- (R10667, EC 2.5.1.120). Catalysed by aminodeoxyfutalosine synthase: CTRC966_02230.
* Dehypoxanthine futalosine <=> Cyclic dehypoxanthine futalosine. Dehypoxanthine futalosine + S-Adenosyl-L-methionine <=> Cyclic dehypoxanthine futalosine + 5'-Deoxyadenosine + L-Methionine (R08588, EC 1.21.98.1). Catalysed by cyclic dehypoxanthinyl futalosine synthase: CTRC966_04070.
* L-Valine <=> 3-Methyl-2-oxobutanoic acid. L-Valine + H2O + NAD+ <=> 3-Methyl-2-oxobutanoic acid + Ammonia + NADH + H+ (R01434, EC 1.4.1.9). Catalysed by leucine dehydrogenase: CTRC966_04105.
* L-Isoleucine <=> (S)-3-Methyl-2-oxopentanoic acid. L-Isoleucine + NAD+ + H2O <=> (S)-3-Methyl-2-oxopentanoic acid + Ammonia + NADH + H+ (R02196, EC 1.4.1.9). Catalysed by leucine dehydrogenase: CTRC966_04105.
* 2-Oxoglutarate <=> Succinyl-CoA. 2-Oxoglutarate + CoA + NAD+ <=> Succinyl-CoA + CO2 + NADH + H+ (R08549, EC 1.2.1.105). Catalysed by 2-oxoglutarate dehydrogenase E1 component: sucA (CTRC966_00295); dihydrolipoyl dehydrogenase: CTRC966_02930; 2-oxoglutarate dehydrogenase E2 component (dihydrolipoamide succinyltransferase): CTRC966_00300, CTRC966_02085.
* Uroporphyrinogen I <=> Coproporphyrinogen I. Uroporphyrinogen I <=> Coproporphyrinogen I + 4 CO2 (R04972, EC 4.1.1.37). Catalysed by uroporphyrinogen decarboxylase: hemE.
* Coproporphyrinogen III <=> Coproporphyrin III. Coproporphyrinogen III + 3 Oxygen <=> Coproporphyrin III + 3 Hydrogen peroxide (R04178, EC 1.3.3.15). Catalysed by protoporphyrinogen/coproporphyrinogen III oxidase: CTRC966_03950.
* 3-Phospho-D-glycerate <=> 3-Phospho-D-glyceroyl phosphate. ATP + 3-Phospho-D-glycerate <=> ADP + 3-Phospho-D-glyceroyl phosphate (R01512, EC 2.7.2.3). Catalysed by phosphoglycerate kinase: pgk (CTRC966_03665).
* 2-Phospho-D-glycerate <=> Phosphoenolpyruvate. 2-Phospho-D-glycerate <=> Phosphoenolpyruvate + H2O (R00658, EC 4.2.1.11). Catalysed by enolase 1/2/3: eno (CTRC966_03085).
* 2-Phospho-D-glycerate <=> 3-Phospho-D-glycerate (R01518, EC 5.4.2.11). Catalysed by 2,3-bisphosphoglycerate-dependent phosphoglycerate mutase: CTRC966_03820.
* CDP-diacylglycerol <=> Phosphatidylserine. CDP-diacylglycerol + L-Serine <=> CMP + Phosphatidylserine (R01800, EC 2.7.8.8). Catalysed by CDP-diacylglycerol---serine O-phosphatidyltransferase: CTRC966_04410.
* Phosphatidylserine <=> Phosphatidylethanolamine. Phosphatidylserine <=> Phosphatidylethanolamine + CO2 (R02055, EC 4.1.1.65). Catalysed by phosphatidylserine decarboxylase: CTRC966_03695.
* Phosphatidate <=> CDP-diacylglycerol. CTP + Phosphatidate <=> Diphosphate + CDP-diacylglycerol (R01799, EC 2.7.7.41). Catalysed by phosphatidate cytidylyltransferase: CTRC966_02375.
* Phosphatidate <=> 1-Acyl-sn-glycerol 3-phosphate. Phosphatidate + CoA <=> 1-Acyl-sn-glycerol 3-phosphate + Acyl-CoA (R02241, EC 2.3.1.51). Catalysed by 1-acyl-sn-glycerol-3-phosphate acyltransferase: CTRC966_02385, CTRC966_04115.
* ADP <=> ATP. ATP + NDP <=> ADP + Nucleoside triphosphate (R00331, EC 2.7.4.6). Catalysed by nucleoside-diphosphate kinase: ndk (CTRC966_02645).
* sn-Glycerol 3-phosphate <=> Glycerone phosphate. sn-Glycerol 3-phosphate + NAD+ <=> Glycerone phosphate + NADH + H+ (R00842, EC 1.1.1.94). Catalysed by glycerol-3-phosphate dehydrogenase (NAD(P)+): gpsA (CTRC966_03775).
* sn-Glycerol 3-phosphate <=> Glycerone phosphate. sn-Glycerol 3-phosphate + NADP+ <=> Glycerone phosphate + NADPH + H+ (R00844, EC 1.1.1.94). Catalysed by glycerol-3-phosphate dehydrogenase (NAD(P)+): gpsA.
* D-Ribulose 5-phosphate <=> D-Xylulose 5-phosphate (R01529, EC 5.1.3.1). Catalysed by ribulose-phosphate 3-epimerase: CTRC966_00640.
* 2-Polyprenyl-6-methoxy-1,4-benzoquinone <=> 2-Polyprenyl-3-methyl-6-methoxy-1,4-benzoquinone. 2-Polyprenyl-6-methoxy-1,4-benzoquinone + S-Adenosyl-L-methionine <=> 2-Polyprenyl-3-methyl-6-methoxy-1,4-benzoquinone + S-Adenosyl-L-homocysteine (R08774). Catalysed by demethylmenaquinone methyltransferase / 2-methoxy-6-polyprenyl-1,4-benzoquinol methylase: ubiE.
* D-Fructose 6-phosphate <=> D-Fructose 1,6-bisphosphate. ATP + D-Fructose 6-phosphate <=> ADP + D-Fructose 1,6-bisphosphate (R00756, EC 2.7.1.11). Catalysed by 6-phosphofructokinase 1: CTRC966_01065.
* D-Fructose 1,6-bisphosphate <=> Glycerone phosphate + D-Glyceraldehyde 3-phosphate (R01068, EC 4.1.2.13). Catalysed by fructose-bisphosphate aldolase, class I: CTRC966_01115.
* D-Glyceraldehyde 3-phosphate <=> Glycerone phosphate (R01015, EC 5.3.1.1). Catalysed by triosephosphate isomerase (TIM): tpiA (CTRC966_01695).
* D-Glyceraldehyde 3-phosphate <=> 3-Phospho-D-glyceroyl phosphate. D-Glyceraldehyde 3-phosphate + Orthophosphate + NAD+ <=> 3-Phospho-D-glyceroyl phosphate + NADH + H+ (R01061, EC 1.2.1.12). Catalysed by glyceraldehyde 3-phosphate dehydrogenase (phosphorylating): CTRC966_02670.
* D-Glyceraldehyde 3-phosphate + D-Fructose 6-phosphate <=> D-Erythrose 4-phosphate + D-Xylulose 5-phosphate. D-Fructose 6-phosphate + D-Glyceraldehyde 3-phosphate <=> D-Erythrose 4-phosphate + D-Xylulose 5-phosphate (R01067, EC 2.2.1.1). Catalysed by transketolase: CTRC966_03980.
* D-Glyceraldehyde 3-phosphate + Sedoheptulose 7-phosphate <=> D-Xylulose 5-phosphate + D-Ribose 5-phosphate. Sedoheptulose 7-phosphate + D-Glyceraldehyde 3-phosphate <=> D-Ribose 5-phosphate + D-Xylulose 5-phosphate (R01641, EC 2.2.1.1). Catalysed by transketolase: CTRC966_03980.
* D-Ribose 5-phosphate <=> D-Ribulose 5-phosphate (R01056, EC 5.3.1.6). Catalysed by ribose 5-phosphate isomerase A: CTRC966_01105.
* D-Glyceraldehyde 3-phosphate + Sedoheptulose 7-phosphate <=> D-Erythrose 4-phosphate + D-Fructose 6-phosphate. Sedoheptulose 7-phosphate + D-Glyceraldehyde 3-phosphate <=> D-Erythrose 4-phosphate + D-Fructose 6-phosphate (R08575, EC 2.2.1.2). Catalysed by transaldolase: CTRC966_01610.
* D-Fructose 6-phosphate <=> D-Fructose 1,6-bisphosphate. Diphosphate + D-Fructose 6-phosphate <=> Orthophosphate + D-Fructose 1,6-bisphosphate (R00764, EC 2.7.1.90). Catalysed by diphosphate-dependent phosphofructokinase: CTRC966_01075.
* 2-Oxoadipate <=> Glutaryl-CoA. 2-Oxoadipate + CoA + NAD+ <=> Glutaryl-CoA + CO2 + NADH + H+ (R01933, EC 1.2.1.-). Catalysed by dihydrolipoyl dehydrogenase: CTRC966_02930; 2-oxoglutarate dehydrogenase E2 component (dihydrolipoamide succinyltransferase): CTRC966_00300, CTRC966_02085.
* Indole <=> L-Tryptophan. L-Serine + Indole <=> L-Tryptophan + H2O (R00674, EC 4.2.1.20). Catalysed by tryptophan synthase alpha chain: CTRC966_00895; tryptophan synthase beta chain: CTRC966_00890.
* L-Arginine <=> Agmatine. L-Arginine <=> Agmatine + CO2 (R00566, EC 4.1.1.19). Catalysed by arginine decarboxylase: CTRC966_01950.
* alpha-D-Glucose 6-phosphate <=> beta-D-Glucose 6-phosphate (R02739, EC 5.3.1.9). Catalysed by glucose-6-phosphate isomerase: pgi (CTRC966_01975).
* beta-D-Glucose 6-phosphate <=> D-Glucono-1,5-lactone 6-phosphate. beta-D-Glucose 6-phosphate + NADP+ <=> D-Glucono-1,5-lactone 6-phosphate + NADPH + H+ (R02736, EC 1.1.1.363, 1.1.1.49). Catalysed by glucose-6-phosphate 1-dehydrogenase: CTRC966_00965.
* D-Glucono-1,5-lactone 6-phosphate <=> 6-Phospho-D-gluconate. D-Glucono-1,5-lactone 6-phosphate + H2O <=> 6-Phospho-D-gluconate (R02035, EC 3.1.1.31). Catalysed by 6-phosphogluconolactonase: CTRC966_00970.
* 6-Phospho-D-gluconate <=> D-Ribulose 5-phosphate. 6-Phospho-D-gluconate + NADP+ <=> D-Ribulose 5-phosphate + CO2 + NADPH + H+ (R01528, EC 1.1.1.44). Catalysed by 6-phosphogluconate dehydrogenase: CTRC966_00340.
* 6-Phospho-D-gluconate <=> D-Ribulose 5-phosphate. 6-Phospho-D-gluconate + NAD+ <=> D-Ribulose 5-phosphate + CO2 + NADH + H+ (R10221, EC 1.1.1.343). Catalysed by 6-phosphogluconate dehydrogenase: CTRC966_00340.
* beta-D-Glucose 6-phosphate <=> D-Glucono-1,5-lactone 6-phosphate. beta-D-Glucose 6-phosphate + NAD+ <=> D-Glucono-1,5-lactone 6-phosphate + NADH + H+ (R10907, EC 1.1.1.363). Catalysed by glucose-6-phosphate 1-dehydrogenase: CTRC966_00965.
* alpha-D-Glucose 6-phosphate <=> beta-D-Fructose 6-phosphate (R02740, EC 5.3.1.9). Catalysed by glucose-6-phosphate isomerase: pgi.
* alpha-D-Glucose 6-phosphate <=> D-Fructose 6-phosphate (R13199, EC 5.3.1.9). Catalysed by glucose-6-phosphate isomerase: pgi.
* D-Glucose 6-phosphate <=> D-Fructose 6-phosphate (R00771, EC 5.3.1.9). Catalysed by glucose-6-phosphate isomerase: pgi.
* Starch <=> D-Glucose 1-phosphate. Starch + Orthophosphate <=> Amylose + D-Glucose 1-phosphate (R02111, EC 2.4.1.1). Catalysed by glycogen phosphorylase: CTRC966_01285; 4-alpha-glucanotransferase: CTRC966_00460.
* Succinate <=> Succinyl-CoA. ATP + Succinate + CoA <=> ADP + Orthophosphate + Succinyl-CoA (R00405, EC 6.2.1.5). Catalysed by succinyl-CoA synthetase alpha subunit: CTRC966_04390; succinyl-CoA synthetase beta subunit: sucC (CTRC966_04385).
* Succinate <=> Fumarate. Quinone + Succinate <=> Hydroquinone + Fumarate (R02164, EC 1.3.5.1). Catalysed by succinate dehydrogenase flavoprotein subunit: sdhA (CTRC966_03110); succinate dehydrogenase iron-sulfur subunit: sdhB (CTRC966_03105); succinate dehydrogenase cytochrome b subunit: CTRC966_03115.
* Fe-coproporphyrin III <=> Coproporphyrin III. Fe-coproporphyrin III + 2 H+ <=> Coproporphyrin III + Fe2+ (R11329, EC 4.99.1.9). Catalysed by protoporphyrin/coproporphyrin ferrochelatase: hemH.
* Aminofructose 6-phosphate <=> Iminoerythrose 4-phosphate. Aminofructose 6-phosphate + D-Ribose 5-phosphate <=> Iminoerythrose 4-phosphate + Sedoheptulose 7-phosphate (R06590, EC 2.2.1.1). Catalysed by transketolase: CTRC966_03980.
* AMP <=> ADP. ATP + AMP <=> 2 ADP (R00127, EC 2.7.4.3). Catalysed by adenylate kinase: adk (CTRC966_00680).
* Xanthosine 5'-phosphate <=> Xanthosine. Xanthosine 5'-phosphate + H2O <=> Xanthosine + Orthophosphate (R02719, EC 3.1.3.5). Catalysed by 5'/3'-nucleotidase: surE (CTRC966_01130).
* L-Leucine <=> 4-Methyl-2-oxopentanoate. L-Leucine + H2O + NAD+ <=> 4-Methyl-2-oxopentanoate + Ammonia + NADH + H+ (R01088, EC 1.4.1.9). Catalysed by leucine dehydrogenase: CTRC966_04105.
* Apo-[acyl-carrier protein] <=> Acyl-carrier protein. CoA + Apo-[acyl-carrier protein] <=> Adenosine 3',5'-bisphosphate + Acyl-carrier protein (R01625, EC 2.7.8.7). Catalysed by holo-[acyl-carrier protein] synthase: acpS (CTRC966_00525).
* 2-Octaprenyl-6-methoxy-1,4-benzoquinone <=> 2-Octaprenyl-3-methyl-6-methoxy-1,4-benzoquinone. 2-Octaprenyl-6-methoxy-1,4-benzoquinone + S-Adenosyl-L-methionine <=> 2-Octaprenyl-3-methyl-6-methoxy-1,4-benzoquinone + S-Adenosyl-L-homocysteine (R04990). Catalysed by demethylmenaquinone methyltransferase / 2-methoxy-6-polyprenyl-1,4-benzoquinol methylase: ubiE.
* (S)-3-Methyl-2-oxopentanoic acid + Enzyme N6-(lipoyl)lysine <=> [Dihydrolipoyllysine-residue (2-methylpropanoyl)transferase] S-(2-methylbutanoyl)dihydrolipoyllysine + CO2 (R04225, EC 1.2.4.4). Catalysed by 2-oxoisovalerate dehydrogenase E1 component: CTRC966_01765.
* Enzyme N6-(dihydrolipoyl)lysine + NAD+ <=> Enzyme N6-(lipoyl)lysine + NADH + H+ (R07618, EC 1.8.1.4). Catalysed by dihydrolipoyl dehydrogenase: CTRC966_02930.

[Other genes on the map]
* CTRC966_04315: putative glycerol-3-phosphate acyltransferase PlsX [K03621; EC 2.3.1.274]

[Modules complete in this genome]
* Shikimate pathway, phosphoenolpyruvate + erythrose-4P => chorismate (M00022)
* Heme biosynthesis, plants and bacteria, glutamate => heme (M00121)
